One subsystem of AGORA2 Escherichia coli AD30, a genome-scale metabolic model of Escherichia coli AD30, version 2.01: 22 reactions and 18 genes.

1. S-Adenosyl-L-methionine:zymosterol C-methyltransferase
   S-Adenosyl-L-methionine + zymosterol <-> S-Adenosyl-L-homocysteine + Fecosterol + proton  (cytosol)
   Genes: ECAD30_RS15280 or WP_000816241.1

2. S-Adenosyl-L-methionine: Cycloartenol Methyltransferase
   S-Adenosyl-L-methionine + Cycloartenol <-> 24-Methylenecycloartanol + S-Adenosyl-L-homocysteine + proton  (cytosol)
   Genes: ECAD30_RS15280 or WP_000816241.1

3. S-Adenosyl-L-methionine:cytochrome-c-L-lysine N6-methyltransferase
   Protein N6,N6-dimethyl-L-lysine + S-Adenosyl-L-methionine <-> Protein N6,N6,N6-trimethyl-L-lysine + S-Adenosyl-L-homocysteine  (cytosol)
   Genes: ECAD30_RS03035

4. S-Adenosyl-L-methionine:calmodulin-L-lysine N6-methyltransferase
   S-Adenosyl-L-methionine + Calmodulin L-lysine <-> S-Adenosyl-L-homocysteine + Calmodulin N6-methyl-L-lysine + proton  (cytosol)
   Genes: ECAD30_RS03035

5. S-adenosyl-L-methionine:16-methoxy-2,3-dihydro-3-hydroxytabersonine N-methyltransferase
   16-Methoxy-2,3-dihydro-3-hydroxytabersonine + S-Adenosyl-L-methionine <-> S-Adenosyl-L-homocysteine + Deacetoxyvindoline + proton  (cytosol)
   Genes: WP_000805497.1 or ECAD30_RS16765

6. S-Adenosyl-L-methionine:5,7,4-trihydroxyflavone 4-O-methyltransferase
   S-Adenosyl-L-methionine + Apigenin <-> Acacetin + S-Adenosyl-L-homocysteine + proton  (cytosol)
   Genes: ECAD30_RS22185 or WP_000098896.1

7. hydroxycinnamoyl-CoA:anthocyanidin 3,5-diglucoside 5-O-glucoside-6-O-hydroxycinnamoyltransferase
   Caffeoyl-CoA + Pelargonidin 3,5-di-beta-D-glucoside <-> Coenzyme A + proton + Pelargonidin 3-glucoside 5-caffeoylglucoside  (cytosol)
   Genes: ECAD30_RS07830

8. hydroxycinnamoyl-CoA:anthocyanidin 3,5-diglucoside 5-O-glucoside-6-O-hydroxycinnamoyltransferase
   Caffeoyl-CoA + Delphinidin 3,5-diglucoside <-> Coenzyme A + Delphinidin 3-glucoside 5-caffoyl-glucoside + proton  (cytosol)
   Genes: ECAD30_RS07830

9. hydroxycinnamoyl-CoA:anthocyanidin 3,5-diglucoside 5-O-glucoside-6-O-hydroxycinnamoyltransferase
   4-coumaroyl-CoA(4-) + Pelargonidin 3,5-di-beta-D-glucoside <-> Pelargonidin 3-O-beta-D-glucoside 5-O-(6-coumaroyl-beta-D-glucoside) + Coenzyme A  (cytosol)
   Genes: ECAD30_RS07830

10. hydroxycinnamoyl-CoA:anthocyanidin 3,5-diglucoside 5-O-glucoside-6-O-hydroxycinnamoyltransferase
   4-coumaroyl-CoA(4-) + Delphinidin 3,5-diglucoside <-> Delphinidin 3-O-beta-D-glucoside 5-O-(6-coumaroyl-beta-D-glucoside) + Coenzyme A  (cytosol)
   Genes: ECAD30_RS07830

11. hydroxycinnamoyl-CoA:anthocyanidin 3,5-diglucoside 5-O-glucoside-6-O-hydroxycinnamoyltransferase
   Caffeoyl-CoA + Cyanin <-> Cyanidin 3-glucoside 5-caffeoylglucoside + Coenzyme A + proton  (cytosol)
   Genes: ECAD30_RS07830

12. hydroxycinnamoyl-CoA:anthocyanidin 3,5-diglucoside 5-O-glucoside-6-O-hydroxycinnamoyltransferase
   4-coumaroyl-CoA(4-) + Cyanin <-> Cyanidin 3-O-beta-D-glucoside 5-O-(6-coumaroyl-beta-D-glucoside) + Coenzyme A  (cytosol)
   Genes: ECAD30_RS07830

13. Kievitone-hydrate hydro-lyase
   Kievitone hydrate <-> Water + Kievitone  (cytosol)
   Genes: ECAD30_RS09495

14. Malonyl-CoA:anthranilate N-malonyltransferase
   anthranilate + Malonyl-CoA <-> Coenzyme A + N-Malonylanthranilate  (cytosol)
   Genes: WP_001186650.1 or ECAD30_RS16915

15. (R)-mandelate:NAD+ 2-oxidoreductase
   Nicotinamide adenine dinucleotide + (R)-Mandelate <-> Benzoylformate + proton + Nicotinamide adenine dinucleotide - reduced  (cytosol)
   Genes: ECAD30_RS10175 or WP_000799956.1

16. quercetin:oxygen 2,3-oxidoreductase (decyclizing)
   O2 + Quercetin <-> 2-Protocatechoylphloroglucinolcarboxylate + carbon monoxide  (cytosol)
   Genes: WP_000639811.1

17. (R)-(+)-Citronellal:NAD+ Oxidoreductase
   Water + Nicotinamide adenine dinucleotide + (R)-(+)-Citronellal <-> Citronellate + 2 proton + Nicotinamide adenine dinucleotide - reduced  (cytosol)
   Genes: WP_000799956.1 or ECAD30_RS10175

18. (S)-(-)-Citronellal:NAD+ Oxidoreductase
   Water + Nicotinamide adenine dinucleotide + (S)-3,7-Dimethyloct-6-enal <-> Citronellate + 2 proton + Nicotinamide adenine dinucleotide - reduced  (cytosol)
   Genes: WP_000799956.1 or ECAD30_RS10175

19. thiomorpholine-3-carboxylate:NADP+ 5,6-oxidoreductase
   Nicotinamide adenine dinucleotide phosphate + Thiomorpholine 3-carboxylate <-> 3,4-Dehydrothiomorpholine-3-carboxylate + proton + Nicotinamide adenine dinucleotide phosphate - reduced  (cytosol)
   Genes: WP_001028095.1 or ECAD30_RS13435

20. thiomorpholine-3-carboxylate:NAD+ 5,6-oxidoreductase
   Nicotinamide adenine dinucleotide + Thiomorpholine 3-carboxylate <-> 3,4-Dehydrothiomorpholine-3-carboxylate + proton + Nicotinamide adenine dinucleotide - reduced  (cytosol)
   Genes: ECAD30_RS13435 or WP_001028095.1

21. violaxanthin-neoxanthin isomerase (epoxide-opening)
   Violaxanthin <-> Neoxanthin  (cytosol)
   Genes: ECAD30_RS16115 or ECAD30_RS05340

22. violaxanthin-neoxanthin isomerase (epoxide-opening)
   9-cis-Neoxanthin <-> 9-cis-Violaxanthin  (cytosol)
   Genes: ECAD30_RS16115 or ECAD30_RS05340

Genes: ECAD30_RS15280, WP_000816241.1, ECAD30_RS03035, ECAD30_RS07830, ECAD30_RS09495, WP_001186650.1, ECAD30_RS16915, WP_000805497.1, ECAD30_RS16765, ECAD30_RS10175, WP_000799956.1, WP_000639811.1, ECAD30_RS22185, WP_000098896.1, WP_001028095.1, ECAD30_RS13435, ECAD30_RS16115, ECAD30_RS05340

Subsystem: Flavonoid, isoflavonoid, and polyphenol metabolism